Heme synthesis in Escherichia coli str K 12 substr W3110
Subsystem of AGORA2 Escherichia coli str K 12 substr W3110, a genome-scale metabolic model of Escherichia coli str K 12 substr W3110, version 2.01. It holds 9 reactions and 8 genes.

1. Ferrochelatase, Cytosol
   Fe2+ + Protoporphyrin → 2 H+ + Protoheme  (cytosol)
   Genes: Y75_RS02445
   MetaNetX MNXR70157

2. Heme O synthase, EC 2.5.1.-
   Farnesyl diphosphate + H2O + Protoheme → Heme O + Diphosphate  (cytosol)
   Genes: Y75_RS02200
   MetaNetX MNXR83103

3. glutamate-1-semialdehyde aminotransferase, EC 5.4.3.8
   L-Glutamate 1-semialdehyde ⇌ 5-Amino-4-oxopentanoate  (cytosol)
   Genes: Y75_RS00785
   MetaNetX MNXR2422

4. Porphobilinogen Synthase, EC 4.2.1.24
   2 5-Amino-4-oxopentanoate → 2 H2O + H+ + Porphobilinogen  (cytosol)
   Genes: Y75_RS01895
   Rhea 24067; KEGG R00036; MetaNetX MNXR103095

5. Hydroxymethylbilane Synthase, EC 2.5.1.61, 4.3.1.8
   H2O + 4 Porphobilinogen → Hydroxymethylbilane + 4 Ammonium  (cytosol)
   Genes: Y75_RS18095
   Rhea 13188; KEGG R00084; MetaNetX MNXR100658

6. Uroporphyrinogen-Iii Synthase, EC 4.2.1.75
   Hydroxymethylbilane → H2O + Uroporphyrinogen III  (cytosol)
   Genes: Y75_RS18100
   KEGG R03165; MetaNetX MNXR105139

7. Uroporphyrinogen Decarboxylase (Uroporphyrinogen Iii), EC 4.1.1.37
   4 H+ + Uroporphyrinogen III → 4 CO2 + Coproporphyrinogen III  (cytosol)
   Genes: Y75_RS17100
   KEGG R03197; MetaNetX MNXR105140

8. Coproporphyrinogen Oxidase (O2 Required), EC 1.3.3.3
   Coproporphyrinogen III + 2 H+ + O2 → 2 CO2 + 2 H2O + Protoporphyrinogen IX  (cytosol)
   Genes: Y75_RS12795
   Rhea 18260; KEGG R03220; MetaNetX MNXR96880

9. uroporphyrinogen decarboxylase (uroporphyrinogen I), EC 4.1.1.37
   UroporphyrinogenI + 4 H+ → 4 CO2 + Coproporphyrinogen I  (cytosol)
   Genes: Y75_RS17100
   MetaNetX MNXR5289